AGORA2 Photorhabdus luminescens NBAII H75HRPL105: Fructose and mannose metabolism
Organism: Photorhabdus luminescens NBAII H75HRPL105
9 reactions and 8 genes.
Reactions are grouped by the subsystem they have in other AGORA2 strains.

1. D-Fructose 1-Phosphate D-Glyceraldehyde-3-Phosphate-Lyase, EC 4.1.2.13
   D-Fructose 1-phosphate ⇌ Dihydroxyacetone phosphate + D-Glyceraldehyde  (cytoplasm)
   Genes: X537_RS19860
   Rhea 30854; KEGG R02568; MetaNetX MNXR99460

2. L-fuculose 1-phosphate aldolase, EC 4.1.2.17
   L-Fuculose 1-phosphate ⇌ Dihydroxyacetone phosphate + (S)-lactaldehyde  (cytoplasm)
   Genes: X537_RS10265
   MetaNetX MNXR82812

3. L-fucose isomerase, EC 5.3.1.25
   L-fucose ⇌ L-fuculose  (cytoplasm)
   Genes: X537_RS10275
   MetaNetX MNXR2192

4. L-fuculokinase, EC 2.7.1.51
   ATP + L-fuculose → ADP + L-Fuculose 1-phosphate + H+  (cytoplasm)
   Genes: X537_RS10280
   MetaNetX MNXR2193

5. Hexokinase (D-Mannose:ATP), EC 2.7.1.1, 2.7.1.7
   ATP + D-Mannose → ADP + H+ + D-Mannose 6-phosphate  (cytoplasm)
   Rhea 11031; KEGG R01326; MetaNetX MNXR95795

6. Mannose-6-Phosphate Isomerase, EC 5.3.1.8
   D-Mannose 6-phosphate ⇌ D-Fructose 6-phosphate  (cytoplasm)
   Genes: X537_RS05960
   KEGG R01819; MetaNetX MNXR101382

7. mannitol-1-phosphate 5-dehydrogenase, EC 1.1.1.17
   D-Mannitol 1-phosphate + NAD+ ⇌ D-Fructose 6-phosphate + H+ + NADH  (cytoplasm)
   Genes: X537_RS00455
   MetaNetX MNXR83262

8. D-Sorbitol Dehydrogenase (D-Fructose Producing), EC 1.1.1.14, 1.1.1.15
   NAD+ + D-glucitol → D-Fructose + H+ + NADH  (cytoplasm)
   Genes: X537_RS11110
   KEGG R00875; MetaNetX MNXR104283

9. xylose isomerase, EC 5.3.1.5
   D-glucose ⇌ D-Fructose  (cytoplasm)
   Genes: X537_RS06490
   MetaNetX MNXR93649